Inorganic Ion Transport and Metabolism in an organism or community that the file does not name
Subsystem of SRR9221959.asm1 (Gibbons-Lab/2021_microbiome_course_data), a genome-scale metabolic model of an organism or community that the file does not name. It holds 49 reactions and 63 genes.
The model file names no subsystems; reactions are grouped by the subsystem or pathway that their identifiers have in BiGG, VMH, KEGG or MetaCyc, so a group may be only a fragment of its pathway.

1. Calcium (Ca+2) transport out via proton antiport (periplasm) (CA2t3pp)
   Calcium [cytosol] + H+ [periplasm] -> Calcium [periplasm] + H+ [cytosol]
   Genes: k79_1_8

2. Calcium / sodium antiporter (1:1) (CAt6pp)
   Calcium [cytosol] + Sodium [periplasm] <-> Calcium [periplasm] + Sodium [cytosol]
   Genes: k79_22_34

3. Copper (Cu+2) ABC transporter (periplasm) (CU2abcpp), EC 3.6.3.4
   ATP [cytosol] + Copper [cytosol] + H2O [cytosol] -> ADP [cytosol] + Copper [periplasm] + H+ [cytosol] + Phosphate [cytosol]
   Genes: k79_88_66 or k79_88_82

4. Iron (II) transport via ABC system (periplasm) (FE2abcpp)
   ATP [cytosol] + Fe2+ [periplasm] + H2O [cytosol] -> ADP [cytosol] + Fe2+ [cytosol] + H+ [cytosol] + Phosphate [cytosol]
   Genes: k79_138_49 or k79_38_83 or k79_9_23

5. Iron transport from ferric-dicitrate via ABC system (periplasm) (FE3DCITabcpp)
   ATP [cytosol] + Fe(III)dicitrate [periplasm] + H2O [cytosol] -> ADP [cytosol] + 2 Citrate [cytosol] + Iron (Fe3+) [cytosol] + H+ [cytosol] + Phosphate [cytosol]
   Genes: k79_70_21 or (k79_22_10 and k79_22_11) or (k79_22_11 and k79_22_9) or (k79_6_8 and k79_6_9) or (k79_6_46 and k79_6_47 and k79_70_23)

6. Fe-enterobactin transport via ABC system (periplasm) (FEENTERabcpp), EC 3.6.3.34
   ATP [cytosol] + Fe-enterobactin [periplasm] + H2O [cytosol] -> ADP [cytosol] + Fe-enterobactin [cytosol] + H+ [cytosol] + Phosphate [cytosol]
   Genes: (k79_70_21 and k79_70_22 and k79_70_23) or (k79_6_47 and k79_70_21 and k79_70_23 and k79_70_24) or (k79_70_21 and k79_70_22 and k79_70_23 and k79_70_24)

7. Fe-enterobactin reduction (Fe(III)-unloading) (FEENTERR3)
   2 Fe-enterobactin + Reduced riboflavin -> 2 Enterochelin + 2 Fe2+ + 2 H+ + Riboflavin C17H20N4O6  (cytosol)

8. Enterochelin transport (secretion periplasm) (FEENTERtex)
   Enterochelin [periplasm] + H+ [periplasm] -> Enterochelin [extracellular space] + H+ [cytosol]

9. Ferroxidase (FEROpp), EC 1.16.3.1
   4 Fe2+ + 4 H+ + O2 -> 4 Iron (Fe3+) + 2 H2O  (periplasm)

10. Iron (III) transport via ABC system (periplasm to cytoplasm) (FE3abcpp), EC 3.6.3.30
   ATP [cytosol] + Iron (Fe3+) [periplasm] + H2O [cytosol] -> ADP [cytosol] + Iron (Fe3+) [cytosol] + H+ [cytosol] + Phosphate [cytosol]
   Genes: k79_138_49 or k79_41_24 or (k79_138_49 and k79_59_5) or (k79_41_24 and k79_57_3)

11. Hydrogen sulfide oxidation (H2SO)
   Hydrogen sulfide + 2 O2 -> 2 H+ + Sulfate  (cytosol)
   Genes: none (spontaneous)

12. Mercury (Hg+2) ABC transporter (periplasm) (HG2abcpp)
   ATP [cytosol] + H2O [cytosol] + Mercury charged 2 [cytosol] -> ADP [cytosol] + H+ [cytosol] + Mercury charged 2 [periplasm] + Phosphate [cytosol]
   Genes: k79_88_66

13. Magnesium (+2) transport in via diffusion (MG2tpp)
   Magnesium [periplasm] -> Magnesium [cytosol]
   Genes: k79_138_4

14. Magnesium (Mg+2) ABC transporter (ubtake, periplasm) (MG2uabcpp), EC 3.6.3.2
   ATP [cytosol] + H2O [cytosol] + Magnesium [periplasm] -> ADP [cytosol] + H+ [cytosol] + Magnesium [cytosol] + Phosphate [cytosol]
   Genes: k79_84_9 or (k79_138_4 and k79_6_3)

15. Sodium transport out via proton antiport (cytoplasm to periplasm) (NAt3pp)
   H+ [periplasm] + Sodium [cytosol] -> H+ [cytosol] + Sodium [periplasm]
   Genes: k79_38_37 or k79_59_16 or k79_82_1

16. Ammonia reversible transport (periplasm) (NH4tpp)
   Ammonium [periplasm] <-> Ammonium [cytosol]
   Genes: k79_145_26 (can also be spontaneous)

17. O2 transport via diffusion (periplasm) (O2tpp)
   O2 [periplasm] <-> O2 [cytosol]
   Genes: none (spontaneous)

18. Phosphate export via facillated diffusion (periplasm) (PItpp)
   Phosphate [cytosol] -> Phosphate [periplasm]
   Genes: k79_20_30

19. Phosphate transport via ABC system (uptake, periplasm) (PIuabcpp), EC 3.6.3.27
   ATP [cytosol] + H2O [cytosol] + Phosphate [periplasm] -> ADP [cytosol] + H+ [cytosol] + 2 Phosphate [cytosol]
   Genes: (k79_9_10 and k79_9_11) or (k79_9_10 and k79_9_11 and k79_9_12) or (k79_9_10 and k79_9_11 and k79_9_12 and k79_9_13)

20. Salmochelin S4 Fe III transport via ABC system periplasm (SALCHS4FEabcpp)
   ATP [cytosol] + H2O [cytosol] + Salmochelin-S4-Fe-III [periplasm] -> ADP [cytosol] + H+ [cytosol] + Phosphate [cytosol] + Salmochelin-S4-Fe-III [cytosol]
   Genes: (k79_6_47 and k79_70_21 and k79_70_23 and k79_70_24) or (k79_70_21 and k79_70_22 and k79_70_23 and k79_70_24)

21. Salmochelin S4 Fe III reduction Fe III unloading (SALCHS4FER3)
   Reduced riboflavin + 2 Salmochelin-S4-Fe-III -> 2 Fe2+ + 4 H+ + Riboflavin C17H20N4O6 + 2 Salmochelin-S4  (cytosol)

22. Salmochelin S4 transport secretion periplasm (SALCHS4tex)
   H+ [periplasm] + Salmochelin-S4 [periplasm] -> H+ [cytosol] + Salmochelin-S4 [extracellular space]

23. Selenite transport via diffusion, cytosol (SELTt)
   Selenite [extracellular space] <-> Selenite [cytosol]

24. Selenatenate transport via ABC system (periplasm) (SELabcpp)
   ATP [cytosol] + H2O [cytosol] + Selenate [periplasm] -> ADP [cytosol] + H+ [cytosol] + Phosphate [cytosol] + Selenate [cytosol]
   Genes: k79_28_40 or (k79_122_9 and k79_76_20) or (k79_19_46 and k79_28_40) or (k79_19_46 and k79_88_85)

25. SELt
   Selenate [extracellular space] <-> Selenate [cytosol]

26. Selenate transport via proton symport (periplasm) (SELtpp)
   2 H+ [periplasm] + Selenate [periplasm] -> 2 H+ [cytosol] + Selenate [cytosol]
   Genes: k79_19_46 and k79_88_85

27. Selenite ABC transporter (periplasm) (SLNTabcpp)
   ATP [cytosol] + H2O [cytosol] + Selenite [periplasm] -> ADP [cytosol] + H+ [cytosol] + Phosphate [cytosol] + Selenite [cytosol]
   Genes: k79_19_46 and k79_88_85

28. Selenite transport via proton symport (periplasm) (SLNTtpp)
   H+ [periplasm] + Selenite [periplasm] -> H+ [cytosol] + Selenite [cytosol]
   Genes: k79_19_46 and k79_88_85

29. Sulfate transport in via proton symport (periplasm to cytoplasm) (SO4t2pp)
   H+ [periplasm] + Sulfate [periplasm] -> H+ [cytosol] + Sulfate [cytosol]
   Genes: k79_50_33

30. Sulfate transport via ABC system (periplasm) (SULabcpp), EC 3.6.3.25
   ATP [cytosol] + H2O [cytosol] + Sulfate [periplasm] -> ADP [cytosol] + H+ [cytosol] + Phosphate [cytosol] + Sulfate [cytosol]
   Genes: k79_140_31 or k79_19_46 or k79_48_3 or (k79_19_46 and k79_28_40) or (k79_19_46 and k79_41_23) or (k79_19_46 and k79_88_41) or (k79_19_46 and k79_88_85)

31. Thiosulfate transport via ABC system (periplasm) (TSULabcpp), EC 3.6.3.25
   ATP [cytosol] + H2O [cytosol] + Thiosulfate [periplasm] -> ADP [cytosol] + H+ [cytosol] + Phosphate [cytosol] + Thiosulfate [cytosol]
   Genes: k79_140_31 or k79_48_3 or (k79_19_46 and k79_28_40) or (k79_19_46 and k79_41_23) or (k79_19_46 and k79_88_85)

32. Cadmium (Cd+2) ABC transporter (periplasm) (CD2abcpp), EC 3.6.3.3, 3.6.3.46
   ATP [cytosol] + Cadmium [cytosol] + H2O [cytosol] -> ADP [cytosol] + Cadmium [periplasm] + H+ [cytosol] + Phosphate [cytosol]
   Genes: k79_88_66

33. Cadmium (+2) transport in via permease (no H+) (CD2tpp)
   Cadmium [periplasm] -> Cadmium [cytosol]

34. Cadmium (Cd+2) transport out via proton antiport (periplasm) (CD2t3pp)
   Cadmium [cytosol] + H+ [periplasm] -> Cadmium [periplasm] + H+ [cytosol]
   Genes: k79_19_80

35. Chloride transport out via proton antiport (2:1) (periplasm) (CLt3_2pp)
   2 Chloride [cytosol] + H+ [periplasm] -> 2 Chloride [periplasm] + H+ [cytosol]
   Genes: k79_86_43

36. Chloride ion transport in via diffusion (periplasm) (CLtipp)
   Chloride [periplasm] -> Chloride [cytosol]

37. Cobalt (Co+2) ABC transporter (periplasm) (COBALT2abcpp)
   ATP [cytosol] + Co2+ [cytosol] + H2O [cytosol] -> ADP [cytosol] + Co2+ [periplasm] + H+ [cytosol] + Phosphate [cytosol]
   Genes: k79_88_66 or (k79_87_58 and k79_87_60)

38. Cobalt II transport via ABC system periplasm I (Cobalt2abcppI)
   ATP [cytosol] + Co2+ [periplasm] + H2O [cytosol] -> ADP [cytosol] + Co2+ [cytosol] + H+ [cytosol] + Phosphate [cytosol]
   Genes: k79_87_59 or k79_87_60 or (k79_87_58 and k79_87_60)

39. Cobalt (Co+2) transport out via proton antiport (periplasm) (COBALT2t3pp)
   Co2+ [cytosol] + H+ [periplasm] -> Co2+ [periplasm] + H+ [cytosol]
   Genes: k79_19_80

40. Potassium transport in via proton symport (periplasm) (Kt2pp)
   H+ [periplasm] + Potassium [periplasm] -> H+ [cytosol] + Potassium [cytosol]
   Genes: k79_103_12 or k79_49_3

41. Potassium transport out via proton antiport (periplasm) (Kt3pp)
   H+ [periplasm] + Potassium [cytosol] -> H+ [cytosol] + Potassium [periplasm]
   Genes: k79_1_32 or k79_38_37

42. Manganese (Mn+2) transport out via proton antiport (periplasm) (MN2t3pp)
   H+ [periplasm] + Manganese [cytosol] -> H+ [cytosol] + Manganese [periplasm]
   Genes: k79_19_80

43. Manganese Mn2 transport via ABC system periplasm (MNabc_1), EC 3.6.3.35
   ATP [cytosol] + H2O [cytosol] + Manganese [periplasm] -> ADP [cytosol] + H+ [cytosol] + Manganese [cytosol] + Phosphate [cytosol]
   Genes: k79_138_49 or k79_19_62 or k79_41_80 or (k79_138_49 and k79_41_83) or (k79_1_51 and k79_41_83) or (k79_41_79 and k79_41_80 and k79_41_81)

44. Nickle (Ni+2) ABC transporter (periplasm) (NI2abcpp), EC 3.6.3.24
   ATP [cytosol] + H2O [cytosol] + Nickel [cytosol] -> ADP [cytosol] + H+ [cytosol] + Nickel [periplasm] + Phosphate [cytosol]
   Genes: k79_88_66

45. Nickel transport via ABC system (uptake, periplasm) (NI2uabcpp), EC 3.6.3.24
   ATP [cytosol] + H2O [cytosol] + Nickel [periplasm] -> ADP [cytosol] + H+ [cytosol] + Nickel [cytosol] + Phosphate [cytosol]
   Genes: k79_87_59 or k79_96_10 or (k79_140_75 and k79_140_76) or (k79_140_76 and k79_140_77) or (k79_140_77 and k79_96_12) or (k79_87_58 and k79_87_60) or (k79_140_2 and k79_140_75 and k79_140_76)

46. Nickle (Ni+2) transport out via proton antiport (periplasm) (NI2t3pp)
   H+ [periplasm] + Nickel [cytosol] -> H+ [cytosol] + Nickel [periplasm]
   Genes: k79_19_80

47. Zinc (Zn+2) ABC transporter, efflux (periplasm) (ZN2abcpp), EC 3.6.3.5
   ATP [cytosol] + H2O [cytosol] + Zinc [cytosol] -> ADP [cytosol] + H+ [cytosol] + Phosphate [cytosol] + Zinc [periplasm]
   Genes: k79_88_66

48. Zinc (Zn+2) transport via ABC system (periplasm) (ZNabcpp), EC 3.6.3.5
   ATP [cytosol] + H2O [cytosol] + Zinc [periplasm] -> ADP [cytosol] + H+ [cytosol] + Phosphate [cytosol] + Zinc [cytosol]
   Genes: k79_19_62 or k79_41_81 or (k79_140_2 and k79_41_79) or (k79_19_62 and k79_41_81) or (k79_41_80 and k79_41_81) or (k79_41_80 and k79_41_83) or (k79_41_79 and k79_41_80 and k79_41_81)

49. Zinc (Zn+2) transport out via proton antiport (periplasm) (ZN2t3pp)
   H+ [periplasm] + Zinc [cytosol] -> H+ [cytosol] + Zinc [periplasm]
   Genes: k79_19_80